iECB_1328 (pascalaldo/bigg_models_data): Transport, Outer Membrane
Organism: an organism or community that the file does not name
47 reactions and 25 genes.

1. 1,4-alpha-D-glucan transport via diffusion (extracellular to periplasm) irreversible (14GLUCANtexi), EC 2.4.1.161
   1,4-alpha-D-glucan [extracellular space] → 1,4-alpha-D-glucan [periplasm]
   Genes: ECB_03908

2. N-acetylneuraminate transport via diffusion (extracellular to periplasm) (ACNAMtex)
   N-Acetylneuraminate [extracellular space] ⇌ N-Acetylneuraminate [periplasm]
   Genes: ECB_04178 or ECB_00933 or ECB_02142

3. adenosine transport via diffusion (extracellular to periplasm) (ADNtex)
   Adenosine [extracellular space] ⇌ Adenosine [periplasm]
   Genes: ECB_00359

4. Adenosylcobalimin transport via ton system (extermal) (ADOCBLtonex)
   H+ [periplasm] + Adenosylcobalamin [extracellular space] → H+ [cytosol] + Adenosylcobalamin [periplasm]
   Genes: ECB_03851 and (ECB_01226 and ECB_02879 and ECB_02880)

5. aerobactin secretion (to extracellular) (ARBTNtex)
   H+ [periplasm] + aerobactin minus Fe3 [periplasm] → H+ [cytosol] + aerobactin minus Fe3 [extracellular space]

6. aerobactin transport via ton system (extracellular) (ARBTNtonex)
   H+ [periplasm] + Aerobactin [extracellular space] → H+ [cytosol] + Aerobactin [periplasm]

7. Cobinamide transport via ton system (extermal) (CBItonex)
   Cobinamide [extracellular space] + H+ [periplasm] → Cobinamide [periplasm] + H+ [cytosol]
   Genes: ECB_03851 and (ECB_01226 and ECB_02879 and ECB_02880)

8. Cob(1)alamin transport via ton system (extermal) (CBL1tonex)
   H+ [periplasm] + Cob(I)alamin [extracellular space] → H+ [cytosol] + Cob(I)alamin [periplasm]
   Genes: ECB_03851 and (ECB_01226 and ECB_02879 and ECB_02880)

9. Chloramphenicol transport via TolC system (CMtpp)
   H+ [periplasm] + Chloramphenicol [periplasm] → H+ [cytosol] + Chloramphenicol [extracellular space]
   Genes: ECB_00414 and ECB_02361 and ECB_02907

10. Coprogen transport via ton system (extracellular) (CPGNtonex)
   H+ [periplasm] + coprogen [extracellular space] → H+ [cytosol] + coprogen [periplasm]
   Genes: ECB_01098 and (ECB_01226 and ECB_02879 and ECB_02880)

11. copper transport out via proton antiport (CUt3)
   H+ [extracellular space] + Cu+ [cytosol] → H+ [cytosol] + Cu+ [extracellular space]
   Genes: ECB_00533 and ECB_00534 and ECB_00535 and ECB_00536

12. deoxyadenosine transport via diffusion (extracellular to periplasm) (DADNtex)
   Deoxyadenosine [extracellular space] ⇌ Deoxyadenosine [periplasm]
   Genes: ECB_00359

13. deoxycytidine transport via diffusion (extracellular to periplasm) (DCYTtex)
   Deoxycytidine [extracellular space] ⇌ Deoxycytidine [periplasm]
   Genes: ECB_00359

14. Fatty acid (dodecanoate) transport via facilitated irreversible diffusion (extracellular to periplasm) (DDCAtexi)
   Dodecanoate (n-C12:0) [extracellular space] → Dodecanoate (n-C12:0) [periplasm]
   Genes: ECB_02268

15. Doxorubicin transport via TolC system (DOXRBCNtpp)
   H+ [periplasm] + doxorubicin [periplasm] → doxorubicin [extracellular space] + H+ [cytosol]
   Genes: ECB_00414 and ECB_02361 and ECB_02907

16. deoxyuridine transport via diffusion (extracellular to periplasm) (DURItex)
   Deoxyuridine [extracellular space] ⇌ Deoxyuridine [periplasm]
   Genes: ECB_00359

17. ferric-dicitrate transport via ton system (extracellular) (FE3DCITtonex)
   H+ [periplasm] + Fe(III)dicitrate [extracellular space] → H+ [cytosol] + Fe(III)dicitrate [periplasm]
   Genes: ECB_04157 and (ECB_01226 and ECB_02879 and ECB_02880)

18. ferric 2,3-dihydroxybenzoylserine transport via ton system (extracellular) (FE3DHBZStonex)
   H+ [periplasm] + ferric 2,3-dihydroxybenzoylserine [extracellular space] → ferric 2,3-dihydroxybenzoylserine [periplasm] + H+ [cytosol]
   Genes: (ECB_00772 and (ECB_01226 and ECB_02879 and ECB_02880)) or (ECB_02084 and (ECB_01226 and ECB_02879 and ECB_02880))

19. Fe(III)hydroxamine transport via ton system (extracellular) (FE3HOXtonex)
   H+ [periplasm] + Fe(III)hydroxamate [extracellular space] → H+ [cytosol] + Fe(III)hydroxamate [periplasm]
   Genes: ECB_00149 and (ECB_01226 and ECB_02879 and ECB_02880)

20. ferrichrome transport via ton system (extracellular) (FECRMtonex)
   H+ [periplasm] + Ferrichrome [extracellular space] → H+ [cytosol] + Ferrichrome [periplasm]
   Genes: ECB_00149 and (ECB_01226 and ECB_02879 and ECB_02880)

21. Fe-enterobactin transport via ton system (extracellular) (FEENTERtonex)
   H+ [periplasm] + Fe-enterobactin [extracellular space] → H+ [cytosol] + Fe-enterobactin [periplasm]
   Genes: ECB_00550 and (ECB_01226 and ECB_02879 and ECB_02880)

22. ferroxamine transport via ton system (extracellular) (FEOXAMtonex)
   ferroxamine [extracellular space] + H+ [periplasm] → H+ [cytosol] + ferroxamine [periplasm]
   Genes: ECB_00149 and (ECB_01226 and ECB_02879 and ECB_02880)

23. Fusidic acid transport via TolC system (FUSAtpp)
   H+ [periplasm] + fusidic acid [periplasm] → H+ [cytosol] + fusidic acid [extracellular space]
   Genes: ECB_00414 and ECB_02361 and ECB_02907

24. D-glucose transport via diffusion (extracellular to periplasm) irreversible (GLCtexi)
   D-Glucose [extracellular space] → D-Glucose [periplasm]
   Genes: ECB_03908

25. Guanine transport via diffusion (extracellular to periplasm) (GUAtex)
   Guanine [extracellular space] ⇌ Guanine [periplasm]
   Genes: ECB_00359

26. Hexadecanoate transport via facilitated irreversible diffusion (extracellular to periplasm) (HDCAtexi)
   Hexadecanoate (n-C16:0) [extracellular space] → Hexadecanoate (n-C16:0) [periplasm]
   Genes: ECB_02268

27. Hexadecenoate transport via facilitated irreversible diffusion (extracellular to periplasm) (HDCEAtexi)
   Hexadecenoate (n-C16:1) [extracellular space] → Hexadecenoate (n-C16:1) [periplasm]
   Genes: ECB_02268

28. inosine transport via diffusion (extracellular to periplasm) (INStex)
   Inosine [extracellular space] ⇌ Inosine [periplasm]
   Genes: ECB_00359

29. maltohexaose transport via diffusion (extracellular to periplasm) irreversible (MALTHXtexi)
   Maltohexaose [extracellular space] → Maltohexaose [periplasm]
   Genes: ECB_03908

30. maltopentaoseMaltotriose transport via diffusion (extracellular to periplasm) irreversible (MALTPTtexi)
   Maltopentaose [extracellular space] → Maltopentaose [periplasm]
   Genes: ECB_03908

31. Maltotriose transport via diffusion (extracellular to periplasm) irreversible (MALTTRtexi)
   Maltotriose [extracellular space] → Maltotriose [periplasm]
   Genes: ECB_03908

32. maltotetraoseMaltotriose transport via diffusion (extracellular to periplasm) irreversible (MALTTTRtexi)
   Maltotetraose [extracellular space] → Maltotetraose [periplasm]
   Genes: ECB_03908

33. maltoseMaltotriose transport via diffusion (extracellular to periplasm) irreversible (MALTtexi)
   Maltose [extracellular space] → Maltose [periplasm]
   Genes: ECB_03908

34. Minocycline transport via TolC system (MINCYCtpp)
   H+ [periplasm] + minocycline [periplasm] → H+ [cytosol] + minocycline [extracellular space]
   Genes: ECB_00414 and ECB_02361 and ECB_02907

35. myo-inositol phosphate transport via diffusion (extracellular to periplasm) (MINOHPtexi)
   myo-Inositol hexakisphosphate [extracellular space] → myo-Inositol hexakisphosphate [periplasm]

36. Octadecanoate transport via facilitated irreversible diffusion (extracellular to periplasm) (OCDCAtexi)
   octadecanoate (n-C18:0) [extracellular space] → octadecanoate (n-C18:0) [periplasm]
   Genes: ECB_02268

37. Octadecenoate (n-C18:1) transport via facilitated irreversible diffusion (extracellular to periplasm) (OCDCEAtexi)
   octadecenoate (n-C18:1) [extracellular space] → octadecenoate (n-C18:1) [periplasm]
   Genes: ECB_02268

38. protoheme transport irreversible out via diffusion (periplasm to extracellular) (PHEMEtiex)
   Protoheme [periplasm] → Protoheme [extracellular space]

39. Tetradecanoate transport via facilitated irreversible diffusion (extracellular to periplasm) (TTDCAtexi)
   tetradecanoate (n-C14:0) [extracellular space] → tetradecanoate (n-C14:0) [periplasm]
   Genes: ECB_02268

40. Tetradecenoate transport via facilitated irreversible diffusion (extracellular to periplasm) (TTDCEAtexi)
   tetradecenoate (n-C14:1) [extracellular space] → tetradecenoate (n-C14:1) [periplasm]
   Genes: ECB_02268

41. Tetracycline transport via TolC system (TTRCYCtpp)
   H+ [periplasm] + tetracycline [periplasm] → H+ [cytosol] + tetracycline [extracellular space]
   Genes: ECB_00414 and ECB_02361 and ECB_02907

42. uridine transport via diffusion (extracellular to periplasm) (URItex)
   Uridine [extracellular space] ⇌ Uridine [periplasm]
   Genes: ECB_00359

43. 4-hydroxyphenylacetate transport via diffusion (extracellular to periplasm) (HPAtex)
   4-Hydroxyphenylacetate [extracellular space] ⇌ 4-Hydroxyphenylacetate [periplasm]
   Genes: ECB_00238 or ECB_00933 or ECB_01348 or ECB_02142

44. Novobiocin transport via diffusion (extracellular to periplasm) (NOVBCNtex)
   novobiocin [extracellular space] ⇌ novobiocin [periplasm]
   Genes: none (spontaneous)

45. Novobiocin transport via TolC system (NOVBCNtpp)
   H+ [periplasm] + novobiocin [periplasm] → H+ [cytosol] + novobiocin [extracellular space]
   Genes: ECB_00414 and ECB_02361 and ECB_02907

46. Rifampin transport via diffusion (extracellular to periplasm) (RFAMPtex)
   rifampin [extracellular space] ⇌ rifampin [periplasm]
   Genes: none (spontaneous)

47. Rifampin transport via TolC system (RFAMPtpp)
   H+ [periplasm] + rifampin [periplasm] → H+ [cytosol] + rifampin [extracellular space]
   Genes: ECB_00414 and ECB_02361 and ECB_02907